Lactobacillus casei UW4 (Tjmoutinho/Lactobacillus): Exchange and demand reactions
Organism: Lacticaseibacillus casei UW4
103 reactions.

Boundary reactions, extracellular, both ways: H+; L-methionine R-oxide; Pb; Glycine; L-alanylglycine; ala-L-Thr-L; ala-L-glu-L; Salicin; Cd2+; GLUM; D-Fructose; H2O; Cu2+; D-Mannitol; Cys-Gly; GLCN; NH3; hexanesulfonate; Fe2+; Maltose; Glycerol; Gly-Met; Phosphate; L-Methionine; Choline sulfate; Zn2+; Choline; ala-L-asp-L; Sucrose; Melibiose; ethanesulfonate; Dulcose; Taurine; Gly-Phe; D-Serine; L-Serine; D-Methionine; N-Acetyl-D-glucosamine; Butyro-betaine; Gly-Cys; Ursin; XAN; Gly-Gln; Riboflavin; Amylotriose; Sorbitol; D-Alanine; Mg; D-Mannose; Thyminose; Isethionate; butanesulfonate; L-Lysine; BET; Gly-Tyr; fe3; Na+; Mn2+; Co2+; ARSENOBETAINE; L-Methionine S-oxide; Hg2+; Ala-Leu; L-Cysteate; gly-asp-L; D-Glucose; MOPS; TRHL; D-Ribose; crotonobetaine; Sulfoacetate; gly-pro-L; Maltohexaose; Gly-Leu; O2; gly-glu-L; methanesulfonate; Ala-Gln; Uracil; L-Glutamine; met-L-ala-L; gly-asn-L; K+; Ala-His; Thiamin; CELB; L-Inositol; CO2; ocdca; Sulfate; PAN; Ca2+; Spermidine; Cl-; L-Tryptophan; Heme; Nicotinamide ribonucleotide; L-Isoleucine; Folate; L-Arginine; Menaquinone 7; L-Valine.

Boundary reactions, cytosol, both ways: Biomass.